iJM658 (AndrasHartmann/OptPipe): Cysteine and methionine metabolism
Organism: an organism or community that the file does not name
26 reactions.
The model file names no subsystems; reactions are grouped by the subsystem or pathway that their identifiers have in BiGG, VMH, KEGG or MetaCyc, so a group may be only a fragment of its pathway.

1. L-Serine hydro-lyase (R00590)
   L-Serine -> H2O + 2-Aminoacrylate  (cytoplasm)

2. serine O-acetyltransferase (cysE) (R00586)
   Acetyl-CoA + L-Serine <-> CoA + O-Acetyl-L-serine  (cytoplasm)

3. cysteine synthase A (cysK) (R03132)
   O-Acetyl-L-serine + Thiosulfate -> H+ + Acetate + S-Sulfo-L-cysteine  (cytoplasm)

4. cysteine synthase A (cysK) (R00897)
   O-Acetyl-L-serine + Hydrogen sulfide -> H+ + Acetate + L-Cysteine  (cytoplasm)

5. cystathionine beta-lyase (metC) (R00782)
   H2O + L-Cysteine -> Pyruvate + Ammonia + Hydrogen sulfide  (cytoplasm)

6. cystathionine gamma-synthase ( metB) (R01288)
   Hydrogen sulfide + O-Succinyl-L-homoserine -> H+ + Succinate + L-Homocysteine  (cytoplasm)

7. S-Adenosyl-L-homocysteine hydrolase (R00192)
   H2O + S-Adenosyl-L-homocysteine <-> Adenosine + L-Homocysteine  (cytoplasm)

8. 5-methyltetrahydrofolate--homocysteine methyltransferase (R00946)
   L-Homocysteine + 5-Methyltetrahydrofolate -> Tetrahydrofolate + L-Methionine  (cytoplasm)

9. S-adenosylmethionine synthetase (metK) (R00177)
   H2O + ATP + L-Methionine -> Orthophosphate + Diphosphate + S-Adenosyl-L-methionine  (cytoplasm)

10. S-Adenosyl-L-methionine:DNA (cytosine-5-)-methyltransferase (R04858)
   Cytosine + S-Adenosyl-L-methionine <-> H+ + 5-Methylcytosine + S-Adenosyl-L-homocysteine  (cytoplasm)

11. S-adenosylhomocysteine/5'-methylthioadenosine nucleosidase (mtnN) (R00194)
   H2O + S-Adenosyl-L-homocysteine -> Adenine + S-Ribosyl-L-homocysteine  (cytoplasm)

12. L-methionine methanethiol-lyase (deaminating;2-oxobutanoate-forming) (R00654)
   H2O + L-Methionine -> Ammonia + 2-Oxobutanoate + Methanethiol  (cytoplasm)

13. L-methionine:oxidized-thioredoxin S-oxidoreductase (R02025)
   H2O + Thioredoxin disulfide + L-Methionine <-> Thioredoxin + L-methionine S-oxide  (cytoplasm)

14. 5-methyltetrahydropteroyltriglutamate--homocysteine methyltransferase (R04405)
   L-Homocysteine + 5-methyltetrahydropteroyltri-L-glutamic acid -> L-Methionine + tetrahydropteroyltri-L-glutamic acid  (cytoplasm)

15. cystathionine gamma-synthase (metB) (R01287)
   O-Acetyl-L-homoserine + Hydrogen sulfide -> H+ + Acetate + L-Homocysteine  (cytoplasm)

16. cystathionine gamma-synthase ( metB) (R03260/R02508)
   L-Cysteine + O-Succinyl-L-homoserine -> H+ + Succinate + Cystathionine  (cytoplasm)

17. cystathionine beta-lyase (metC) (R01286/R01285)
   H2O + Cystathionine -> Pyruvate + Ammonia + L-Homocysteine  (cytoplasm)

18. cystathionine gamma-synthase (metB) (R03217)
   O-Acetyl-L-homoserine + L-Cysteine -> H+ + Acetate + Cystathionine  (cytoplasm)

19. Acetyl-CoA:L-homoserine O-acetyltransferase (R01776)
   Acetyl-CoA + L-Homoserine -> CoA + O-Acetyl-L-homoserine  (cytoplasm)

20. cystathionine gamma-synthase (metB) (R02026)
   thioredoxin dithiol + O-Acetyl-L-homoserine + Thiosulfate -> H+ + Acetate + thioredoxin disulfide + L-Homocysteine + Sulfite  (cytoplasm)

21. thiosulfate/3-mercaptopyruvate sulfurtransferase (R03105)
   Sulfite + Mercaptopyruvate -> Pyruvate + Thiosulfate  (cytoplasm)

22. L-lactate dehydrogenase (R03104)
   H+ + NADH + Mercaptopyruvate -> NAD+ + 3-Mercaptolactate  (cytoplasm)

23. cystathionine gamma-synthase ( metB) (R00999)
   H2O + O-Succinyl-L-homoserine -> H+ + Succinate + Ammonia + 2-Oxobutanoate  (cytoplasm)

24. spermidine synthase (speE) (R01920)
   S-Adenosylmethioninamine + Putrescine -> H+ + Spermidine + 5'-Methylthioadenosine  (cytoplasm)

25. S-adenosylhomocysteine/5'-methylthioadenosine nucleosidase (mtnN) (R01401)
   H2O + 5'-Methylthioadenosine -> Adenine + 5-Methylthio-D-ribose  (cytoplasm)

26. spermidine synthase (speE) (R02869)
   S-Adenosylmethioninamine + Spermidine -> H+ + 5'-Methylthioadenosine + Spermine  (cytoplasm)